EMBL GEMs Ureaplasma parvum serovar 3 str ATCC 27815: Cofactor and Prosthetic Group Biosynthesis
Organism: Ureaplasma parvum serovar 3 str ATCC 27815
31 reactions and 11 genes.
The model file names no subsystems; reactions are grouped by the subsystem or pathway that their identifiers have in BiGG, VMH, KEGG or MetaCyc, so a group may be only a fragment of its pathway.

1. Biotin synthase (ala-L producing) (BTS2)
   L-Cysteine + Dethiobiotin → L-Alanine + Biotin + 2 H+  (cytosol)

2. Biotin synthase (BTS3r), EC 2.8.1.6
   Dethiobiotin + 2 Sulfur ⇌ Biotin + Hydrogen sulfide  (cytosol)

3. Dihydrofolate reductase (DHFR), EC 1.5.1.3
   7,8-Dihydrofolate + H+ + NADPH ⇌ NADP+ + 5,6,7,8-Tetrahydrofolate  (cytosol)
   Genes: WP_006689146.1

4. 1-hydroxy-2-methyl-2-(E)-butenyl 4-diphosphate reductase (dmpp) (DMPPS), EC 1.17.1.2
   H+ + 1-hydroxy-2-methyl-2-(E)-butenyl 4-diphosphate + NADH → Dimethylallyl diphosphate + H2O + NAD+  (cytosol)

5. Dimethylallyltranstransferase (DMATT), EC 2.5.1.1
   Dimethylallyl diphosphate + Isopentenyl diphosphate → Geranyl diphosphate + Diphosphate  (cytosol)

6. Geranyltranstransferase (GRTT), EC 2.5.1.10
   Geranyl diphosphate + Isopentenyl diphosphate → Farnesyl diphosphate + Diphosphate  (cytosol)

7. Octaprenyl pyrophosphate synthase (OCTDPS), EC 2.5.1.90
   Farnesyl diphosphate + 5 Isopentenyl diphosphate → All-trans-Octaprenyl diphosphate + 5 Diphosphate  (cytosol)

8. 1,4-dihydroxy-2-naphthoate octaprenyltransferase (DHNAOT4), EC 2.5.1.74
   1,4-Dihydroxy-2-naphthoate + H+ + All-trans-Octaprenyl diphosphate → 2-Demethylmenaquinol 8 + CO2 + Diphosphate  (cytosol)

9. S-adenosylmethione:2-demthylmenaquinole methyltransferase (menaquinone 8) (AMMQLT8), EC 2.1.1.163
   2-Demethylmenaquinol 8 + S-Adenosyl-L-methionine → S-Adenosyl-L-homocysteine + H+ + Menaquinol 8  (cytosol)

10. 1-deoxy-D-xylulose 5-phosphate synthase (DXPS), EC 2.2.1.7
   Glyceraldehyde 3-phosphate + H+ + Pyruvate → CO2 + 1-deoxy-D-xylulose 5-phosphate  (cytosol)

11. 1-deoxy-D-xylulose reductoisomerase (DXPRIi), EC 1.1.1.267
   1-deoxy-D-xylulose 5-phosphate + H+ + NADPH → 2-C-methyl-D-erythritol 4-phosphate + NADP+  (cytosol)

12. 2-C-methyl-D-erythritol 4-phosphate cytidylyltransferase (MEPCT), EC 2.7.7.60
   2-C-methyl-D-erythritol 4-phosphate + CTP + H+ → 4-(cytidine 5'-diphospho)-2-C-methyl-D-erythritol + Diphosphate  (cytosol)

13. 4-(cytidine 5'-diphospho)-2-C-methyl-D-erythritol kinase (CDPMEK), EC 2.7.1.148
   4-(cytidine 5'-diphospho)-2-C-methyl-D-erythritol + ATP → 2-phospho-4-(cytidine 5'-diphospho)-2-C-methyl-D-erythritol + ADP + H+  (cytosol)
   Genes: WP_006688809.1

14. 2-C-methyl-D-erythritol 2,4-cyclodiphosphate synthase (MECDPS), EC 4.6.1.12
   2-phospho-4-(cytidine 5'-diphospho)-2-C-methyl-D-erythritol → 2-C-methyl-D-erythritol 2,4-cyclodiphosphate + CMP  (cytosol)

15. Glutathione oxidoreductase (GTHOr), EC 1.8.1.7
   Oxidized glutathione + H+ + NADPH ⇌ 2 Reduced glutathione + NADP+  (cytosol)

16. GTP diphosphokinase (GTPDPK), EC 2.7.6.5
   ATP + GTP → AMP + Guanosine 3'-diphosphate 5'-triphosphate + H+  (cytosol)
   Genes: WP_006688867.1

17. Guanosine 3'-diphosphate 5'-triphosphate 3'-diphosphatase (GDPTPDP), EC 3.1.7.2
   Guanosine 3'-diphosphate 5'-triphosphate + H2O → GTP + Diphosphate  (cytosol)

18. 1-hydroxy-2-methyl-2-(E)-butenyl 4-diphosphate reductase (ipdp) (IPDPS), EC 1.17.1.2
   H+ + 1-hydroxy-2-methyl-2-(E)-butenyl 4-diphosphate + NADH → H2O + Isopentenyl diphosphate + NAD+  (cytosol)

19. NAD diphosphatase (NADDP), EC 3.6.1.9
   H2O + NAD+ → AMP + 2 H+ + NMN  (cytosol)
   Genes: WP_006689158.1

20. Nicotinamide-nucleotide adenylyltransferase (NMNAT), EC 2.7.7.18
   ATP + H+ + NMN → NAD+ + Diphosphate  (cytosol)
   Genes: WP_006688791.1

21. Nicotinamide-nucleotide amidase (NMNDA), EC 3.5.1.42
   H2O + NMN → Ammonium + Nicotinate D-ribonucleotide  (cytosol)

22. NAD kinase (NADK), EC 2.7.1.23
   ATP + NAD+ → ADP + H+ + NADP+  (cytosol)
   Genes: WP_006688904.1

23. NAD synthase (nh3) (NADS1), EC 6.3.1.5
   ATP + Deamino-NAD+ + Ammonium → AMP + H+ + NAD+ + Diphosphate  (cytosol)
   Genes: WP_006689045.1

24. Naphthoate synthase (NPHS), EC 4.1.3.36
   O-Succinylbenzoyl-CoA → CoA + 1,4-Dihydroxy-2-naphthoate  (cytosol)

25. Riboflavin kinase (RBFK), EC 2.7.1.26
   ATP + Riboflavin → ADP + FMN + H+  (cytosol)
   Genes: WP_006688419.1

26. FMN adenylyltransferase (FMNAT), EC 2.7.7.2
   ATP + FMN + H+ → FAD + Diphosphate  (cytosol)
   Genes: WP_006688419.1

27. Ribosylnicotinamide kinase (RNMK), EC 2.7.1.22
   ATP + N Ribosylnicotinamide C11H15N2O5 → ADP + H+ + NMN  (cytosol)

28. Thiamine kinase (TMK), EC 2.7.1.89
   ATP + Thiamin → ADP + H+ + Thiamin monophosphate  (cytosol)

29. Thiamine-phosphate kinase (TMPK), EC 2.7.4.16
   ATP + Thiamin monophosphate → ADP + Thiamine diphosphate  (cytosol)
   Genes: WP_006689025.1

30. Pyridoxal kinase (PYDXK), EC 2.7.1.35
   ATP + Pyridoxal → ADP + H+ + Pyridoxal 5'-phosphate  (cytosol)

31. Pyridoxal 5-phosphate phosphatase (PYDXPP), EC 3.1.3.74
   H2O + Pyridoxal 5'-phosphate → Phosphate + Pyridoxal  (cytosol)
   Genes: WP_006688535.1 or WP_006688955.1